One subsystem of KBase model GCF_000299335.2, a genome-scale metabolic model of Isoalcanivorax pacificus W11-5: 14 reactions and 18 genes.
The model file names no subsystems; reactions are grouped by the subsystem or pathway that their identifiers have in BiGG, VMH, KEGG or MetaCyc, so a group may be only a fragment of its pathway.

reaction | equation | compartment | EC | gene rule | PMID
L-Tyrosine:2-oxoglutarate aminotransferase | 2-Oxoglutarate + L-Tyrosine <=> L-Glutamate + p-hydroxyphenylpyruvate | cytosol | 2.6.1.1, 2.6.1.5, 2.6.1.57 | (S7S_RS03615 and S7S_RS15980 and S7S_RS00590 and S7S_RS10495 and S7S_RS01375 and S7S_RS07545) or (S7S_RS04625 and S7S_RS10805) | -
chorismate pyruvate-lyase (4-hydroxybenzoate-forming) | Chorismate => Pyruvate + 4-Hydroxybenzoate | cytosol | 4.1.3.40 | S7S_RS17800 | -
solanesyl-diphosphate:4-hydroxybenzoate nonaprenyltransferase | 4-Hydroxybenzoate + Solanesyl diphosphate <=> PPi + H+ + Nonaprenyl-4-hydroxybenzoate | cytosol | 2.5.1.39 | S7S_RS17805 | -
all-trans-octaprenyl-diphosphate:4-hydroxybenzoate 3-octaprenyltransferase | 4-Hydroxybenzoate + Farnesylfarnesylgeraniol => PPi + H+ + 3-Octaprenyl-4-hydroxybenzoate | cytosol | 2.5.1.-, 2.5.1.39 | S7S_RS17805 | -
3-octaprenyl-4-hydroxybenzoate carboxy-lyase | H+ + 3-Octaprenyl-4-hydroxybenzoate => CO2 + 2-Octaprenylphenol | cytosol | 4.1.1.- | S7S_RS02000 or S7S_RS13895 | -
rxn03394 | NADPH + O2 + H+ + 2-Octaprenylphenol => H2O + NADP + 2-Octaprenyl-6-hydroxyphenol | cytosol | 1.14.13.- | S7S_RS01625 and S7S_RS09765 and S7S_RS06275 and S7S_RS13010 | -
S-adenosyl-L-methionine:3-(all-trans-octaprenyl)benzene-1,2-diol 2-O-methyltransferase | S-Adenosyl-L-methionine + 2-Octaprenyl-6-hydroxyphenol <=> S-Adenosyl-homocysteine + H+ + 2-Octaprenyl-6-methoxyphenol | cytosol | 2.1.1.222 | S7S_RS10830 | -
3-demethylubiquinone-9 3-o-methyltransferase | S-Adenosyl-L-methionine + 2-Octaprenyl-3-methyl-5-hydroxy-6-methoxy-1,4-benzoquinone <=> S-Adenosyl-homocysteine + H+ + Ubiquinone-8 | cytosol | 2.1.1.64 | S7S_RS10830 | -
Chorismate hydroxymutase | Chorismate => Isochorismate | cytosol | 5.4.4.2, 5.4.99.6 | - | -
rxn03397_c0 | S-Adenosyl-L-methionine + 2-Octaprenyl-6-methoxy-1,4-benzoquinone => S-Adenosyl-homocysteine + H+ + 2-Octaprenyl-3-methyl-6-methoxy-1,4-benzoquinone | cytosol | 2.1.1.201 | - | -
2-Octaprenyl-3-methyl-6-methoxy-1,4-benzoquinone ,NADPH2:oxygen oxidoreductase | NADPH + O2 + H+ + 2-Octaprenyl-3-methyl-6-methoxy-1,4-benzoquinone => H2O + NADP + 2-Octaprenyl-3-methyl-5-hydroxy-6-methoxy-1,4-benzoquinone | cytosol | 1.14.13.- | S7S_RS00970 | -
(1R,6R)-6-hydroxy-2-succinylcyclohexa-2,4-diene-1-carboxylate hydrolyase (2-succinylbenzoate-forming) | SHCHC => H2O + Succinylbenzoate | cytosol | 4.2.1.113 | - | -
O-Succinylbenzoate:CoA ligase (AMP-forming) | ATP + CoA + Succinylbenzoate => PPi + AMP + H+ + Succinylbenzoyl-CoA | cytosol | 6.2.1.26 | - | -
O-Succinylbenzoyl-CoA 1,4-dihydroxy-2-naphthoate-lyase | Succinylbenzoyl-CoA => CoA + 1-4-Dihydroxy-2-naphthoate | cytosol | 4.1.3.36 | - | -

Genes: S7S_RS10830, S7S_RS17805, S7S_RS03615, S7S_RS15980, S7S_RS00590, S7S_RS10495, S7S_RS01375, S7S_RS07545, S7S_RS04625, S7S_RS10805, S7S_RS17800, S7S_RS00970, S7S_RS02000, S7S_RS13895, S7S_RS01625, S7S_RS09765, S7S_RS06275, S7S_RS13010

Subsystem: Ubiquinone and other terpenoid-quinone biosynthesis